Biosynthesis of secondary metabolites - Bacillus subtilis subsp. subtilis RO-NN-1 (part 3 of 3)
KEGG pathway bsr01110
Organism: Bacillus subtilis subsp. subtilis RO-NN-1 (Prokaryotes > Bacteria > Bacilli > Bacillus)
The steps and any description are KEGG's general ones. This genome's genes are matched to them by orthology.

Further reactions:
L-Ornithine <=> L-Glutamate 5-semialdehyde. L-Ornithine + 2-Oxoglutarate <=> L-Glutamate 5-semialdehyde + L-Glutamate (R00667, EC 2.6.1.13). Catalysed by ornithine--oxo-acid transaminase: rocD (I33_4204).
L-Glutamate 5-semialdehyde <=> L-Glutamyl 5-phosphate. L-Glutamate 5-semialdehyde + Orthophosphate + NADP+ <=> L-Glutamyl 5-phosphate + NADPH + H+ (R03313, EC 1.2.1.41). Catalysed by glutamate-5-semialdehyde dehydrogenase: proA (I33_1476).
N-Acetyl-L-glutamate 5-semialdehyde <=> N-Acetyl-L-glutamate 5-phosphate. N-Acetyl-L-glutamate 5-semialdehyde + Orthophosphate + NADP+ <=> N-Acetyl-L-glutamate 5-phosphate + NADPH + H+ (R03443, EC 1.2.1.38). Catalysed by N-acetyl-gamma-glutamyl-phosphate reductase: argC (I33_1251).
S-Adenosylmethioninamine + Putrescine <=> Spermidine. S-Adenosylmethioninamine + Putrescine <=> 5'-Methylthioadenosine + Spermidine (R01920, EC 2.5.1.16). Catalysed by spermidine synthase: speE (I33_3895).
sn-Glycerol 3-phosphate <=> Glycerone phosphate. sn-Glycerol 3-phosphate + NAD+ <=> Glycerone phosphate + NADH + H+ (R00842, EC 1.1.1.94). Catalysed by glycerol-3-phosphate dehydrogenase (NAD(P)+): I33_2343.
sn-Glycerol 3-phosphate <=> Glycerone phosphate. sn-Glycerol 3-phosphate + NADP+ <=> Glycerone phosphate + NADPH + H+ (R00844, EC 1.1.1.94). Catalysed by glycerol-3-phosphate dehydrogenase (NAD(P)+): I33_2343.
sn-Glycerol 3-phosphate <=> Glycerone phosphate. sn-Glycerol 3-phosphate + FAD <=> Glycerone phosphate + FADH2 (R00848, EC 1.1.5.3). Catalysed by glycerol-3-phosphate dehydrogenase: I33_1057.
sn-Glycerol 3-phosphate <=> 1-Acyl-sn-glycerol 3-phosphate. Acyl phosphate + sn-Glycerol 3-phosphate <=> 1-Acyl-sn-glycerol 3-phosphate + Orthophosphate (R12241, EC 2.3.1.275). Catalysed by acyl phosphate:glycerol-3-phosphate acyltransferase: I33_2020.
D-Ribulose 5-phosphate <=> D-Xylulose 5-phosphate (R01529, EC 5.1.3.1). Catalysed by ribulose-phosphate 3-epimerase: rpe (I33_1766).
2-Polyprenyl-6-methoxy-1,4-benzoquinone <=> 2-Polyprenyl-3-methyl-6-methoxy-1,4-benzoquinone. 2-Polyprenyl-6-methoxy-1,4-benzoquinone + S-Adenosyl-L-methionine <=> 2-Polyprenyl-3-methyl-6-methoxy-1,4-benzoquinone + S-Adenosyl-L-homocysteine (R08774). Catalysed by demethylmenaquinone methyltransferase / 2-methoxy-6-polyprenyl-1,4-benzoquinol methylase: menG.
D-Fructose 6-phosphate <=> D-Fructose 1,6-bisphosphate. ATP + D-Fructose 6-phosphate <=> ADP + D-Fructose 1,6-bisphosphate (R00756, EC 2.7.1.11). Catalysed by 6-phosphofructokinase 1: pfkA (I33_2977).
D-Fructose 1,6-bisphosphate <=> Glycerone phosphate + D-Glyceraldehyde 3-phosphate (R01068, EC 4.1.2.13). Catalysed by fructose-bisphosphate aldolase, class II: fba (I33_3857).
D-Glyceraldehyde 3-phosphate <=> Glycerone phosphate (R01015, EC 5.3.1.1). Catalysed by triosephosphate isomerase (TIM): tpiA (I33_3509).
D-Glyceraldehyde 3-phosphate <=> 3-Phospho-D-glyceroyl phosphate. D-Glyceraldehyde 3-phosphate + Orthophosphate + NAD+ <=> 3-Phospho-D-glyceroyl phosphate + NADH + H+ (R01061, EC 1.2.1.12, 1.2.1.59). Catalysed by glyceraldehyde 3-phosphate dehydrogenase (phosphorylating): I33_3512; glyceraldehyde-3-phosphate dehydrogenase (NAD(P)+) (phosphorylating): I33_2959.
D-Glyceraldehyde 3-phosphate <=> 3-Phospho-D-glyceroyl phosphate. D-Glyceraldehyde 3-phosphate + Orthophosphate + NADP+ <=> 3-Phospho-D-glyceroyl phosphate + NADPH + H+ (R01063, EC 1.2.1.59). Catalysed by glyceraldehyde-3-phosphate dehydrogenase (NAD(P)+) (phosphorylating): I33_2959.
D-Glyceraldehyde 3-phosphate + D-Fructose 6-phosphate <=> D-Erythrose 4-phosphate + D-Xylulose 5-phosphate. D-Fructose 6-phosphate + D-Glyceraldehyde 3-phosphate <=> D-Erythrose 4-phosphate + D-Xylulose 5-phosphate (R01067, EC 2.2.1.1). Catalysed by transketolase: tkt (I33_2001).
D-Glyceraldehyde 3-phosphate + Sedoheptulose 7-phosphate <=> D-Xylulose 5-phosphate + D-Ribose 5-phosphate. Sedoheptulose 7-phosphate + D-Glyceraldehyde 3-phosphate <=> D-Ribose 5-phosphate + D-Xylulose 5-phosphate (R01641, EC 2.2.1.1). Catalysed by transketolase: tkt.
D-Ribose 5-phosphate <=> 5-Phospho-alpha-D-ribose 1-diphosphate. ATP + D-Ribose 5-phosphate <=> AMP + 5-Phospho-alpha-D-ribose 1-diphosphate (R01049, EC 2.7.6.1). Catalysed by ribose-phosphate pyrophosphokinase: I33_0063.
D-Ribose 5-phosphate <=> D-Ribulose 5-phosphate (R01056, EC 5.3.1.6). Catalysed by ribose 5-phosphate isomerase B: rpiB (I33_3835).
D-Glyceraldehyde 3-phosphate + Sedoheptulose 7-phosphate <=> D-Erythrose 4-phosphate + D-Fructose 6-phosphate. Sedoheptulose 7-phosphate + D-Glyceraldehyde 3-phosphate <=> D-Erythrose 4-phosphate + D-Fructose 6-phosphate (R08575, EC 2.2.1.2). Catalysed by transaldolase: talC (I33_3856).
D-Fructose 6-phosphate <=> D-Fructose 1,6-bisphosphate. D-Fructose 1,6-bisphosphate + H2O <=> D-Fructose 6-phosphate + Orthophosphate (R00762, EC 3.1.3.11). Catalysed by fructose-1,6-bisphosphatase II: glpX (I33_3854); fructose-1,6-bisphosphatase III: I33_4185.
2-Oxoadipate <=> Glutaryl-CoA. 2-Oxoadipate + CoA + NAD+ <=> Glutaryl-CoA + CO2 + NADH + H+ (R01933, EC 1.2.1.-). Catalysed by dihydrolipoyl dehydrogenase: I33_0908, I33_1641, I33_2484; 2-oxoglutarate dehydrogenase E2 component (dihydrolipoamide succinyltransferase): sucB.
Deacetylcephalosporin C <=> Cephalosporin C. Cephalosporin C + H2O <=> Deacetylcephalosporin C + Acetate (R03062, EC 3.1.1.41). Catalysed by cephalosporin-C deacetylase: I33_0363.
Indole <=> L-Tryptophan. L-Serine + Indole <=> L-Tryptophan + H2O (R00674, EC 4.2.1.20). Catalysed by tryptophan synthase alpha chain: trpA; tryptophan synthase beta chain: trpB.
S-Adenosyl-L-methionine <=> S-Adenosylmethioninamine. S-Adenosyl-L-methionine + H+ <=> S-Adenosylmethioninamine + CO2 (R00178, EC 4.1.1.50). Catalysed by S-adenosylmethionine decarboxylase: speD (I33_2958).
2,3,4,5-Tetrahydrodipicolinate <=> N-Acetyl-L-2-amino-6-oxopimelate. 2,3,4,5-Tetrahydrodipicolinate + Acetyl-CoA + H2O <=> N-Acetyl-L-2-amino-6-oxopimelate + CoA (R04364, EC 2.3.1.89). Catalysed by tetrahydrodipicolinate N-acetyltransferase: I33_1596.
L-Arginine <=> Urea + L-Ornithine. L-Arginine + H2O <=> L-Ornithine + Urea (R00551, EC 3.5.3.1). Catalysed by arginase: rocF (I33_4202).
L-Arginine <=> Agmatine. L-Arginine <=> Agmatine + CO2 (R00566, EC 4.1.1.19). Catalysed by arginine decarboxylase: I33_1644.
Agmatine <=> Putrescine. Agmatine + H2O <=> Putrescine + Urea (R01157, EC 3.5.3.11). Catalysed by agmatinase: speB (I33_3894).
Propanoyl-CoA <=> (S)-Methylmalonyl-CoA. ATP + Propanoyl-CoA + HCO3- <=> ADP + Orthophosphate + (S)-Methylmalonyl-CoA (R01859, EC 6.4.1.3). Catalysed by propionyl-CoA carboxylase beta subunit: I33_2469.
Prephenate <=> 3-(4-Hydroxyphenyl)pyruvate. Prephenate + NAD+ <=> 3-(4-Hydroxyphenyl)pyruvate + CO2 + NADH + H+ (R01728, EC 1.3.1.12). Catalysed by prephenate dehydrogenase: tyrA (I33_2321).
Isocitrate <=> Oxalosuccinate. Isocitrate + NADP+ <=> Oxalosuccinate + NADPH + H+ (R01899, EC 1.1.1.42). Catalysed by isocitrate dehydrogenase: icd (I33_2971).
Oxalosuccinate <=> 2-Oxoglutarate. Oxalosuccinate <=> 2-Oxoglutarate + CO2 (R00268, EC 1.1.1.42). Catalysed by isocitrate dehydrogenase: icd.
(S)-Malate <=> Fumarate. (S)-Malate <=> Fumarate + H2O (R01082, EC 4.2.1.2). Catalysed by fumarate hydratase, class II: I33_0586, I33_3413.
D-Glucose 1-phosphate <=> alpha-D-Glucose 6-phosphate (R00959, EC 5.4.2.2). Catalysed by phosphoglucomutase: I33_1058.
alpha-D-Glucose 6-phosphate <=> beta-D-Glucose 6-phosphate (R02739, EC 5.3.1.9). Catalysed by glucose-6-phosphate isomerase: pgi (I33_3226).
beta-D-Glucose 6-phosphate <=> D-Glucono-1,5-lactone 6-phosphate. beta-D-Glucose 6-phosphate + NADP+ <=> D-Glucono-1,5-lactone 6-phosphate + NADPH + H+ (R02736, EC 1.1.1.363, 1.1.1.49). Catalysed by glucose-6-phosphate 1-dehydrogenase: zwf (I33_2461).
D-Glucono-1,5-lactone 6-phosphate <=> 6-Phospho-D-gluconate. D-Glucono-1,5-lactone 6-phosphate + H2O <=> 6-Phospho-D-gluconate (R02035, EC 3.1.1.31). Catalysed by 6-phosphogluconolactonase: I33_1464.
6-Phospho-D-gluconate <=> D-Ribulose 5-phosphate. 6-Phospho-D-gluconate + NADP+ <=> D-Ribulose 5-phosphate + CO2 + NADPH + H+ (R01528, EC 1.1.1.44). Catalysed by 6-phosphogluconate dehydrogenase: I33_2463, I33_2661, I33_4173.
6-Phospho-D-gluconate <=> D-Ribulose 5-phosphate. 6-Phospho-D-gluconate + NAD+ <=> D-Ribulose 5-phosphate + CO2 + NADH + H+ (R10221, EC 1.1.1.343). Catalysed by 6-phosphogluconate dehydrogenase: I33_2463, I33_2661, I33_4173.
beta-D-Glucose 6-phosphate <=> D-Glucono-1,5-lactone 6-phosphate. beta-D-Glucose 6-phosphate + NAD+ <=> D-Glucono-1,5-lactone 6-phosphate + NADH + H+ (R10907, EC 1.1.1.363). Catalysed by glucose-6-phosphate 1-dehydrogenase: zwf.
alpha-D-Glucose 6-phosphate <=> beta-D-Fructose 6-phosphate (R02740, EC 5.3.1.9). Catalysed by glucose-6-phosphate isomerase: pgi.
alpha-D-Glucose 6-phosphate <=> D-Fructose 6-phosphate (R13199, EC 5.3.1.9). Catalysed by glucose-6-phosphate isomerase: pgi.
D-Glucose 1-phosphate <=> D-Glucose 6-phosphate (R08639, EC 5.4.2.2). Catalysed by phosphoglucomutase: I33_1058.
D-Glucose 6-phosphate <=> D-Glucose. ATP + D-Glucose <=> ADP + D-Glucose 6-phosphate (R00299, EC 2.7.1.2). Catalysed by glucokinase: I33_2567.
D-Gluconic acid <=> 6-Phospho-D-gluconate. ATP + D-Gluconic acid <=> ADP + 6-Phospho-D-gluconate (R01737, EC 2.7.1.12). Catalysed by gluconokinase: gntK (I33_4171).
D-Glucose 6-phosphate <=> D-Fructose 6-phosphate (R00771, EC 5.3.1.9). Catalysed by glucose-6-phosphate isomerase: pgi.
1D-myo-Inositol 3-phosphate <=> myo-Inositol. 1D-myo-Inositol 3-phosphate + H2O <=> myo-Inositol + Orthophosphate (R01187, EC 3.1.3.25). Catalysed by myo-inositol-1(or 4)-monophosphatase: I33_1649.
myo-Inositol <=> 2,4,6/3,5-Pentahydroxycyclohexanone. myo-Inositol + NAD+ <=> 2,4,6/3,5-Pentahydroxycyclohexanone + NADH + H+ (R01183, EC 1.1.1.18). Catalysed by myo-inositol 2-dehydrogenase / D-chiro-inositol 1-dehydrogenase: I33_0641, I33_2824, I33_4139.
Starch <=> D-Glucose 1-phosphate. Starch + Orthophosphate <=> Amylose + D-Glucose 1-phosphate (R02111, EC 2.4.1.1). Catalysed by glycogen phosphorylase: glgP (I33_3154); pullulanase: pulA (I33_3049).
Starch <=> Maltose + Dextrin. Starch <=> Dextrin + Maltose (R02112, EC 3.2.1.1, 3.2.1.133). Catalysed by alpha-amylase: I33_0348; cyclomaltodextrinase / maltogenic alpha-amylase / neopullulanase: I33_3581.
Maltodextrin <=> Maltose. Maltodextrin + H2O <=> Maltose (R11262, EC 3.2.1.1, 3.2.1.133). Catalysed by alpha-amylase: I33_0348; cyclomaltodextrinase / maltogenic alpha-amylase / neopullulanase: I33_3581.
L-Homoserine <=> O-Succinyl-L-homoserine. Succinyl-CoA + L-Homoserine <=> CoA + O-Succinyl-L-homoserine (R01777, EC 2.3.1.46). Catalysed by homoserine O-succinyltransferase/O-acetyltransferase: metA (I33_2249).
O-Succinyl-L-homoserine <=> Succinate + L-Cystathionine. O-Succinyl-L-homoserine + L-Cysteine <=> L-Cystathionine + Succinate (R03260, EC 2.5.1.48). Catalysed by cystathionine gamma-synthase: metI (I33_1324).
Succinate <=> Succinyl-CoA. ATP + Succinate + CoA <=> ADP + Orthophosphate + Succinyl-CoA (R00405, EC 6.2.1.5). Catalysed by succinyl-CoA synthetase alpha subunit: I33_1796; succinyl-CoA synthetase beta subunit: I33_1795.
Succinate <=> Fumarate. Quinone + Succinate <=> Hydroquinone + Fumarate (R02164, EC 1.3.5.1). Catalysed by succinate dehydrogenase flavoprotein subunit: I33_2898; succinate dehydrogenase iron-sulfur subunit: I33_2897; succinate dehydrogenase cytochrome b subunit: I33_2899.
L-Threonine <=> 2-Oxobutanoate. L-Threonine <=> 2-Oxobutanoate + Ammonia (R00996, EC 4.3.1.19). Catalysed by threonine dehydratase: ilvA.
Penicillin <=> 6-Aminopenicillanate. Penicillin + H2O <=> Carboxylate + 6-Aminopenicillanate (R02170, EC 3.5.1.11). Catalysed by penicillin V amidase: I33_4122.
Penicillin <=> Penicilloic acid. Penicillin + H2O <=> Penicilloic acid (R06363, EC 3.5.2.6). Catalysed by beta-lactamase class A: I33_2109.
Fe-coproporphyrin III <=> Coproporphyrin III. Fe-coproporphyrin III + 2 H+ <=> Coproporphyrin III + Fe2+ (R11329, EC 4.99.1.9). Catalysed by protoporphyrin/coproporphyrin ferrochelatase: hemH.
Aminofructose 6-phosphate <=> Iminoerythrose 4-phosphate. Aminofructose 6-phosphate + D-Ribose 5-phosphate <=> Iminoerythrose 4-phosphate + Sedoheptulose 7-phosphate (R06590, EC 2.2.1.1). Catalysed by transketolase: tkt.
AMP <=> ADP. ATP + AMP <=> 2 ADP (R00127, EC 2.7.4.3). Catalysed by adenylate kinase: I33_0165.
IMP <=> 1-(5'-Phosphoribosyl)-5-formamido-4-imidazolecarboxamide. IMP + H2O <=> 1-(5'-Phosphoribosyl)-5-formamido-4-imidazolecarboxamide (R01127, EC 3.5.4.10). Catalysed by phosphoribosylaminoimidazolecarboxamide formyltransferase / IMP cyclohydrolase: purH (I33_0739).
IMP <=> Xanthosine 5'-phosphate. IMP + NAD+ + H2O <=> Xanthosine 5'-phosphate + NADH + H+ (R01130, EC 1.1.1.205). Catalysed by IMP dehydrogenase: guaB (I33_0014).
Xanthosine 5'-phosphate <=> Xanthine. Xanthosine 5'-phosphate + Diphosphate <=> Xanthine + 5-Phospho-alpha-D-ribose 1-diphosphate (R02142, EC 2.4.2.22, 2.4.2.8). Catalysed by hypoxanthine phosphoribosyltransferase: hpt (I33_0082); xanthine phosphoribosyltransferase: xpt (I33_2267).
Xanthosine 5'-phosphate <=> Xanthosine. Xanthosine 5'-phosphate + H2O <=> Xanthosine + Orthophosphate (R02719, EC 3.1.3.5). Catalysed by 5'-nucleotidase: I33_3337; 2',3'-cyclic-nucleotide 2'-phosphodiesterase / 3'-nucleotidase / 5'-nucleotidase: I33_0880.
Xanthosine <=> Xanthine. Xanthosine + Orthophosphate <=> Xanthine + alpha-D-Ribose 1-phosphate (R02297, EC 2.4.2.1). Catalysed by purine-nucleoside phosphorylase: deoD (I33_2203).
L-Asparagine <=> L-Aspartate. L-Asparagine + H2O <=> L-Aspartate + Ammonia (R00485, EC 3.5.1.1). Catalysed by L-asparaginase: I33_0310, I33_2431.
Sulfate <=> Adenylyl sulfate. ATP + Sulfate <=> Diphosphate + Adenylyl sulfate (R00529, EC 2.7.7.4). Catalysed by sulfate adenylyltransferase: yitA (I33_1227), sat (I33_1746).
L-Asparagine <=> L-Aspartate. ATP + L-Aspartate + L-Glutamine + H2O <=> AMP + Diphosphate + L-Asparagine + L-Glutamate (R00578, EC 6.3.5.4). Catalysed by asparagine synthase (glutamine-hydrolysing): asnO (I33_1215), asnB (I33_3111).
N-Acetylornithine <=> L-Ornithine. N-Acetylornithine + H2O <=> Acetate + L-Ornithine (R00669, EC 3.5.1.16). Catalysed by acetylornithine deacetylase: I33_2214.
(S)-Lactate <=> Pyruvate. (S)-Lactate + NAD+ <=> Pyruvate + NADH + H+ (R00703, EC 1.1.1.27). Catalysed by L-lactate dehydrogenase: I33_0349.
Ethanol <=> Acetaldehyde. Ethanol + NADP+ <=> Acetaldehyde + NADPH + H+ (R00746, EC 1.1.1.2). Catalysed by alcohol dehydrogenase (NADP+): I33_2742.
Ethanol <=> Acetaldehyde. Ethanol + NAD+ <=> Acetaldehyde + NADH + H+ (R00754, EC 1.1.1.1). Catalysed by S-(hydroxymethyl)glutathione dehydrogenase / alcohol dehydrogenase: adhB (I33_2738).
5-Phosphoribosylamine <=> 5-Phospho-alpha-D-ribose 1-diphosphate. 5-Phosphoribosylamine + Diphosphate + L-Glutamate <=> L-Glutamine + 5-Phospho-alpha-D-ribose 1-diphosphate + H2O (R01072, EC 2.4.2.14). Catalysed by amidophosphoribosyltransferase: purF (I33_0736).
L-Leucine <=> 4-Methyl-2-oxopentanoate. L-Leucine + H2O + NAD+ <=> 4-Methyl-2-oxopentanoate + Ammonia + NADH + H+ (R01088, EC 1.4.1.9). Catalysed by leucine dehydrogenase: I33_2486.
L-Leucine <=> 4-Methyl-2-oxopentanoate. L-Leucine + 2-Oxoglutarate <=> 4-Methyl-2-oxopentanoate + L-Glutamate (R01090, EC 2.6.1.42). Catalysed by branched-chain amino acid aminotransferase: I33_0278, I33_4011.
Butanoyl-CoA <=> Crotonoyl-CoA. Butanoyl-CoA + FAD <=> FADH2 + Crotonoyl-CoA (R01175, EC 1.3.8.1). Catalysed by butyryl-CoA dehydrogenase: I33_3862.
alpha-D-Glucose <=> beta-D-Glucose (R01602, EC 5.1.3.3). Catalysed by aldose 1-epimerase: I33_2057.
beta-D-Glucose <=> beta-D-Glucose 6-phosphate. ATP + beta-D-Glucose <=> ADP + beta-D-Glucose 6-phosphate (R01600, EC 2.7.1.2). Catalysed by glucokinase: I33_2567.
Apo-[acyl-carrier protein] <=> Acyl-carrier protein. CoA + Apo-[acyl-carrier protein] <=> Adenosine 3',5'-bisphosphate + Acyl-carrier protein (R01625, EC 2.7.8.7). Catalysed by holo-[acyl-carrier protein] synthase: acpS (I33_0528).
alpha-D-Glucose <=> alpha-D-Glucose 6-phosphate. ATP + alpha-D-Glucose <=> ADP + alpha-D-Glucose 6-phosphate (R01786, EC 2.7.1.2). Catalysed by glucokinase: I33_2567.
N-Acetylornithine <=> N-Acetyl-L-glutamate 5-semialdehyde. N-Acetylornithine + 2-Oxoglutarate <=> N-Acetyl-L-glutamate 5-semialdehyde + L-Glutamate (R02283, EC 2.6.1.11). Catalysed by acetylornithine/N-succinyldiaminopimelate aminotransferase: argD (I33_1254).
N6-Acetyl-LL-2,6-diaminoheptanedioate <=> LL-2,6-Diaminoheptanedioate. N6-Acetyl-LL-2,6-diaminoheptanedioate + H2O <=> Acetate + LL-2,6-Diaminoheptanedioate (R02733, EC 3.5.1.47). Catalysed by N-acetyldiaminopimelate deacetylase: I33_1597.
(R,R)-Butane-2,3-diol <=> (R)-Acetoin. (R,R)-Butane-2,3-diol + NAD+ <=> (R)-Acetoin + NADH + H+ (R02946, EC 1.1.1.4). Catalysed by (R,R)-butanediol dehydrogenase / meso-butanediol dehydrogenase / diacetyl reductase: I33_0707.
(S)-3-Hydroxybutanoyl-CoA <=> Crotonoyl-CoA. (S)-3-Hydroxybutanoyl-CoA <=> Crotonoyl-CoA + H2O (R03026, EC 4.2.1.150). Catalysed by short-chain-enoyl-CoA hydratase: yngF (I33_2040).
(S)-2-Methylbutanoyl-CoA <=> 2-Methylbut-2-enoyl-CoA. (S)-2-Methylbutanoyl-CoA + Acceptor <=> 2-Methylbut-2-enoyl-CoA + Reduced acceptor (R03172, EC 1.3.8.1). Catalysed by butyryl-CoA dehydrogenase: I33_3862.
Links (S)-2-Methylbutanoyl-CoA and CoA. (S)-2-Methylbutanoyl-CoA + Enzyme N6-(dihydrolipoyl)lysine <=> CoA + [Dihydrolipoyllysine-residue (2-methylpropanoyl)transferase] S-(2-methylbutanoyl)dihydrolipoyllysine (R03174, EC 2.3.1.168). Catalysed by 2-oxoisovalerate dehydrogenase E2 component (dihydrolipoyl transacylase): I33_2481.
(S,S)-Butane-2,3-diol <=> (S)-Acetoin. (S,S)-Butane-2,3-diol + NAD+ <=> (S)-Acetoin + NADH + H+ (R03707, EC 1.1.1.76). Catalysed by meso-butanediol dehydrogenase / (S,S)-butanediol dehydrogenase / diacetyl reductase: I33_4155.
5-Phosphoribosylamine <=> 5'-Phosphoribosylglycinamide. ATP + 5-Phosphoribosylamine + Glycine <=> ADP + Orthophosphate + 5'-Phosphoribosylglycinamide (R04144, EC 6.3.4.13). Catalysed by phosphoribosylamine---glycine ligase: purD (I33_0740).
5'-Phosphoribosylglycinamide <=> 5'-Phosphoribosyl-N-formylglycinamide. 10-Formyltetrahydrofolate + 5'-Phosphoribosylglycinamide <=> Tetrahydrofolate + 5'-Phosphoribosyl-N-formylglycinamide (R04325, EC 2.1.2.2). Catalysed by phosphoribosylglycinamide formyltransferase 1: purN (I33_0738).
5'-Phosphoribosyl-N-formylglycinamide <=> 2-(Formamido)-N1-(5'-phosphoribosyl)acetamidine. ATP + 5'-Phosphoribosyl-N-formylglycinamide + L-Glutamine + H2O <=> ADP + Orthophosphate + 2-(Formamido)-N1-(5'-phosphoribosyl)acetamidine + L-Glutamate (R04463, EC 6.3.5.3). Catalysed by phosphoribosylformylglycinamidine synthase subunit PurS: purS (I33_0733); phosphoribosylformylglycinamidine synthase subunit PurQ / glutaminase: purQ; phosphoribosylformylglycinamidine synthase subunit PurL: purL (I33_0735).
2-(Formamido)-N1-(5'-phosphoribosyl)acetamidine <=> Aminoimidazole ribotide. ATP + 2-(Formamido)-N1-(5'-phosphoribosyl)acetamidine <=> ADP + Orthophosphate + Aminoimidazole ribotide (R04208, EC 6.3.3.1). Catalysed by phosphoribosylformylglycinamidine cyclo-ligase: purM (I33_0737).
Aminoimidazole ribotide <=> 5-Carboxyamino-1-(5-phospho-D-ribosyl)imidazole. ATP + Aminoimidazole ribotide + HCO3- <=> ADP + Orthophosphate + 5-Carboxyamino-1-(5-phospho-D-ribosyl)imidazole (R07404, EC 6.3.4.18). Catalysed by 5-(carboxyamino)imidazole ribonucleotide synthase: purK (I33_0730).
5-Carboxyamino-1-(5-phospho-D-ribosyl)imidazole <=> 1-(5-Phospho-D-ribosyl)-5-amino-4-imidazolecarboxylate (R07405, EC 5.4.99.18). Catalysed by 5-(carboxyamino)imidazole ribonucleotide mutase: purE (I33_0729).
1-(5-Phospho-D-ribosyl)-5-amino-4-imidazolecarboxylate <=> 1-(5'-Phosphoribosyl)-5-amino-4-(N-succinocarboxamide)-imidazole. ATP + 1-(5-Phospho-D-ribosyl)-5-amino-4-imidazolecarboxylate + L-Aspartate <=> ADP + Orthophosphate + 1-(5'-Phosphoribosyl)-5-amino-4-(N-succinocarboxamide)-imidazole (R04591, EC 6.3.2.6). Catalysed by phosphoribosylaminoimidazole-succinocarboxamide synthase: purC (I33_0732).
1-(5'-Phosphoribosyl)-5-amino-4-(N-succinocarboxamide)-imidazole <=> 1-(5'-Phosphoribosyl)-5-amino-4-imidazolecarboxamide. 1-(5'-Phosphoribosyl)-5-amino-4-(N-succinocarboxamide)-imidazole <=> Fumarate + 1-(5'-Phosphoribosyl)-5-amino-4-imidazolecarboxamide (R04559, EC 4.3.2.2). Catalysed by adenylosuccinate lyase: purB (I33_0731).
1-(5'-Phosphoribosyl)-5-amino-4-imidazolecarboxamide <=> 1-(5'-Phosphoribosyl)-5-formamido-4-imidazolecarboxamide. 10-Formyltetrahydrofolate + 1-(5'-Phosphoribosyl)-5-amino-4-imidazolecarboxamide <=> Tetrahydrofolate + 1-(5'-Phosphoribosyl)-5-formamido-4-imidazolecarboxamide (R04560, EC 2.1.2.3). Catalysed by phosphoribosylaminoimidazolecarboxamide formyltransferase / IMP cyclohydrolase: purH.
5'-Phosphoribosylglycinamide <=> 5'-Phosphoribosyl-N-formylglycinamide. Formate + ATP + 5'-Phosphoribosylglycinamide <=> ADP + Orthophosphate + 5'-Phosphoribosyl-N-formylglycinamide (R06974, EC 6.3.1.21). Catalysed by phosphoribosylglycinamide formyltransferase 2: purT (I33_0262).
N6-Acetyl-LL-2,6-diaminoheptanedioate <=> N-Acetyl-L-2-amino-6-oxopimelate. N6-Acetyl-LL-2,6-diaminoheptanedioate + 2-Oxoglutarate <=> N-Acetyl-L-2-amino-6-oxopimelate + L-Glutamate (R04467, EC 2.6.1.-). Catalysed by aminotransferase: I33_1578.
2-Octaprenyl-6-methoxy-1,4-benzoquinone <=> 2-Octaprenyl-3-methyl-6-methoxy-1,4-benzoquinone. 2-Octaprenyl-6-methoxy-1,4-benzoquinone + S-Adenosyl-L-methionine <=> 2-Octaprenyl-3-methyl-6-methoxy-1,4-benzoquinone + S-Adenosyl-L-homocysteine (R04990). Catalysed by demethylmenaquinone methyltransferase / 2-methoxy-6-polyprenyl-1,4-benzoquinol methylase: menG.
meso-2,3-Butanediol <=> (S)-Acetoin. meso-2,3-Butanediol + NAD+ <=> (S)-Acetoin + NADH + H+ (R10504, EC 1.1.1.-). Catalysed by (R,R)-butanediol dehydrogenase / meso-butanediol dehydrogenase / diacetyl reductase: I33_0707.
meso-2,3-Butanediol <=> (R)-Acetoin. meso-2,3-Butanediol + NAD+ <=> (R)-Acetoin + NADH + H+ (R10505, EC 1.1.1.-). Catalysed by meso-butanediol dehydrogenase / (S,S)-butanediol dehydrogenase / diacetyl reductase: I33_4155.
Links Sinigrin and Sinigrin-6-phosphate. Sinigrin + Protein N(pi)-phospho-L-histidine <=> Sinigrin-6-phosphate + Protein histidine (R13791, EC 2.7.1.-). Catalysed by beta-glucoside PTS system EIICBA component: I33_4085, I33_4177.
UDP-glucose <=> D-Glucose 1-phosphate. UTP + D-Glucose 1-phosphate <=> Diphosphate + UDP-glucose (R00289, EC 2.7.7.9). Catalysed by UTP--glucose-1-phosphate uridylyltransferase: galU (I33_2036), I33_3144, gtaB (I33_3697).
UDP-glucose <=> Amylose. UDP-glucose + Amylose <=> UDP + Amylose (R00292, EC 2.4.1.11). Catalysed by glycogen synthase: I33_2573.
D-Fructose <=> D-Fructose 6-phosphate. ATP + D-Fructose <=> ADP + D-Fructose 6-phosphate (R00760, EC 2.7.1.4). Catalysed by fructokinase: I33_0674, I33_0704.
Sucrose <=> D-Fructose. Sucrose + H2O <=> D-Fructose + D-Glucose (R00801, EC 3.2.1.20, 3.2.1.26). Catalysed by alpha-glucosidase: I33_3218; beta-fructofuranosidase: I33_3954.
(S)-3-Methyl-2-oxopentanoic acid + Enzyme N6-(lipoyl)lysine <=> [Dihydrolipoyllysine-residue (2-methylpropanoyl)transferase] S-(2-methylbutanoyl)dihydrolipoyllysine + CO2 (R04225, EC 1.2.4.4). Catalysed by 2-oxoisovalerate dehydrogenase E1 component subunit alpha: I33_2483; 2-oxoisovalerate dehydrogenase E1 component subunit beta: I33_2482.
Prephytoene diphosphate <=> all-trans-Phytoene + Diphosphate (R07270, EC 2.5.1.32). Catalysed by 15-cis-phytoene synthase: I33_1216.
Enzyme N6-(dihydrolipoyl)lysine + NAD+ <=> Enzyme N6-(lipoyl)lysine + NADH + H+ (R07618, EC 1.8.1.4). Catalysed by dihydrolipoyl dehydrogenase: I33_0908, I33_1641, I33_2484.
Sinigrin-6-phosphate + H2O <=> Allyl isothiocyanate + Sulfate + D-Glucose 6-phosphate (R13792, EC 3.2.1.86). Catalysed by 6-phospho-beta-glucosidase: I33_0392, I33_0672, I33_4084, I33_4176.

Other genes on the map:
I33_0861: nitric oxide synthase [K00491; EC 1.14.14.47]
plsX (I33_1775): fatty acid/phospholipid synthesis protein PlsX [K03621; EC 2.3.1.274]
lytD (I33_3707): N-acetylglucosaminidase [K23989; EC 3.2.1.96]

Modules complete in this genome:
Valine/isoleucine biosynthesis, pyruvate => valine / 2-oxobutanoate => isoleucine (M00019)
Cysteine biosynthesis, serine => cysteine (M00021)
Shikimate pathway, phosphoenolpyruvate + erythrose-4P => chorismate (M00022)
Riboflavin biosynthesis, plants and bacteria, GTP => riboflavin/FMN/FAD (M00125)
C10-C20 isoprenoid biosynthesis, bacteria (M00364)
Histidine biosynthesis, PRPP => histidine (M00026)
Menaquinone biosynthesis, chorismate (+ polyprenyl-PP) => menaquinol (M00116)
Pantothenate biosynthesis, valine/L-aspartate => pantothenate (M00119)
Threonine biosynthesis, aspartate => homoserine => threonine (M00018)
C5 isoprenoid biosynthesis, non-mevalonate pathway (M00096)
Leucine biosynthesis, 2-oxoisovalerate => 2-oxoisocaproate (M00432)
Siroheme biosynthesis, glutamyl-tRNA => siroheme (M00846)
Kanosamine biosynthesis, glucose-6P => kanosamine (M00877)
Bacilysin biosynthesis, prephenate => bacilysin (M00787)
